1407463.3 (emmamglass/PATHGENN): Alanine, aspartate and glutamate metabolism
Organism: Helicobacter pylori BM012S
14 reactions and 14 genes.
The model file names no subsystems; reactions are grouped by the subsystem or pathway that their identifiers have in BiGG, VMH, KEGG or MetaCyc, so a group may be only a fragment of its pathway.
Gene identifiers with a prefix, such as heb:U063_1027, appear to be sequence matches in KEGG and can belong to other species.

1. ASNN, EC 3.5.1.1, 3.5.1.38
   L-Asparagine + H2O → NH3 + L-Aspartate  (cytosol)
   Genes: heb:U063_1027

2. 2-oxoglutarate-glutamate aminotransferase, EC 2.6.1.1
   L-Aspartate + 2-Oxoglutarate ⇌ L-Glutamate + Oxaloacetate  (cytosol)
   Genes: heb:U063_0977

3. Glucosamine--Fructose-6-Phosphate Aminotransferase (Isomerizing), EC 2.6.1.16
   L-Glutamine + D-fructose-6-phosphate ⇌ D-Glucosamine phosphate + L-Glutamate  (cytosol)
   Genes: heb:U063_1549

4. Glutamate Dehydrogenase 2, EC 1.4.1.3, 1.4.1.4
   H2O + NADP + L-Glutamate ⇌ NADPH + NH3 + 2-Oxoglutarate + H+  (cytosol)
   Genes: heb:U063_1386 or fpe:Ferpe_2010

5. 2-Oxoglutaramate amidohydrolase, EC 3.5.1.-, 3.5.1.111, 3.5.1.3
   2-Oxoglutaramate + H2O ⇌ NH3 + 2-Oxoglutarate  (cytosol)
   Genes: heb:U063_0649

6. GOGAT, EC 1.4.1.13
   NADP + 2 L-Glutamate ⇌ NADPH + 2-Oxoglutarate + L-Glutamine + H+  (cytosol)
   Genes: fpe:Ferpe_2010

7. GLUN, EC 3.5.1.2, 3.5.1.38, 6.3.5.4
   H2O + L-Glutamine → NH3 + L-Glutamate  (cytosol)
   Genes: haxi:HAALTHF_04080n or heb:U063_0757 or heb:U063_0110

8. Glutamate-Ammonia Ligase, EC 6.3.1.2
   ATP + NH3 + L-Glutamate → ADP + Phosphate + L-Glutamine + H+  (cytosol)
   Genes: heb:U063_0820

9. (S)-1-Pyrroline-5-Carboxylate:Nadp+ Oxidoreductase, EC 1.5.1.12
   2 H2O + NADP + 1-Pyrroline-5-carboxylate ⇌ NADPH + L-Glutamate + H+  (cytosol)
   Genes: heb:U063_0396

10. 1-Pyrroline-5-Carboxylate Dehydrogenase, EC 1.5.1.12
   2 H2O + NAD + 1-Pyrroline-5-carboxylate ⇌ NADH + L-Glutamate + H+  (cytosol)
   Genes: heb:U063_0396

11. 2-Oxosuccinamate amidohydrolase, EC 3.5.1.-, 3.5.1.3
   2-Oxosuccinamate + H2O ⇌ NH3 + Oxaloacetate  (cytosol)
   Genes: heb:U063_0649

12. L-Aspartate ammonia-lyase, EC 3.5.1.38, 4.3.1.1
   L-Aspartate ⇌ NH3 + Fumarate  (cytosol)
   Genes: hpa:HPAG1_0634

13. L-Alanine:NAD+ oxidoreductase (deaminating), EC 1.4.1.1
   H2O + NAD + L-Alanine ⇌ NADH + NH3 + Pyruvate + H+  (cytosol)
   Genes: heb:U063_1558

14. Alanine--Glyoxylate Aminotransferase, EC 2.6.1.44
   L-Alanine + Glyoxalate ⇌ Pyruvate + Glycine  (cytosol)
   Genes: psyc:DABAL43B_1131